One subsystem of AGORA2 Clostridium butyricum 5521, a genome-scale metabolic model of Clostridium butyricum 5521, version 2.01: 4 reactions and 2 genes.

reaction | equation | compartment | EC | gene rule | PMID
Coniferyl aldehyde:NADP oxidoreductase | Coniferaldehyde + H2O + NADP+ <=> Ferulate + 2 H+ + NADPH | cytosol | - | CBY_RS02380 or WP_003406974.1 | -
Coniferyl aldehyde:NAD oxidoreductase | Coniferaldehyde + H2O + NAD+ <=> Ferulate + 2 H+ + NADH | cytosol | - | WP_003406974.1 or CBY_RS02380 | -
sinapoyl aldehyde:NADP oxidoreductase | H2O + NADP+ + Sinapaldehyde <=> 2 H+ + NADPH + Sinapate | cytosol | - | CBY_RS02380 or WP_003406974.1 | -
sinapoyl aldehyde:NAD oxidoreductase | H2O + NAD+ + Sinapaldehyde <=> 2 H+ + NADH + Sinapate | cytosol | - | WP_003406974.1 or CBY_RS02380 | -

Genes: CBY_RS02380, WP_003406974.1

Subsystem: Phenylpropanoid biosynthesis